2-Oxocarboxylic acid metabolism - Rhodococcus oxybenzonivorans
KEGG pathway roz01210
Organism: Rhodococcus oxybenzonivorans (Prokaryotes > Bacteria > Actinomycetota > Rhodococcus)
Derived from the reference map by orthology, which does not show that the pathway is active here.
Only part of this genome's gene assignments is listed here.
Class: Pathway map

Valine/isoleucine biosynthesis, pyruvate => valine / 2-oxobutanoate => isoleucine (module M00019, complete in this genome)
1. Pyruvate => (S)-2-Acetolactate. (S)-2-Acetolactate + CO2 <=> 2 Pyruvate (R00226, EC 2.2.1.6). Catalysed by acetolactate synthase I/II/III large subunit: CBI38_01125, CBI38_01735, CBI38_18345, CBI38_36035; acetolactate synthase I/III small subunit: CBI38_18340.
2. (S)-2-Acetolactate <=> 3-Hydroxy-3-methyl-2-oxobutanoic acid (R05071, EC 1.1.1.86). Catalysed by ketol-acid reductoisomerase: CBI38_18335.
3. 3-Hydroxy-3-methyl-2-oxobutanoic acid => (R)-2,3-Dihydroxy-3-methylbutanoate. (R)-2,3-Dihydroxy-3-methylbutanoate + NADP+ <=> 3-Hydroxy-3-methyl-2-oxobutanoic acid + NADPH + H+ (R04440, EC 1.1.1.86). Catalysed by ketol-acid reductoisomerase: CBI38_18335.
  Alternative to steps 2-3: (S)-2-Acetolactate => (R)-2,3-Dihydroxy-3-methylbutanoate. (R)-2,3-Dihydroxy-3-methylbutanoate + NADP+ <=> (S)-2-Acetolactate + NADPH + H+ (R04439, EC 1.1.1.86). Catalysed by ketol-acid reductoisomerase: CBI38_18335.
4. (R)-2,3-Dihydroxy-3-methylbutanoate => 3-Methyl-2-oxobutanoic acid. (R)-2,3-Dihydroxy-3-methylbutanoate <=> 3-Methyl-2-oxobutanoic acid + H2O (R04441, EC 4.2.1.9). Catalysed by dihydroxy-acid dehydratase: CBI38_18355, CBI38_26055.
5. 3-Methyl-2-oxobutanoic acid <=> L-Valine. L-Valine + 2-Oxoglutarate <=> 3-Methyl-2-oxobutanoic acid + L-Glutamate (R01214, EC 2.6.1.42). Catalysed by branched-chain amino acid aminotransferase: CBI38_09240, CBI38_09955, CBI38_12135.
6. New starting compound: 2-Oxobutanoate => (S)-2-Aceto-2-hydroxybutanoate. Pyruvate + 2-Oxobutanoate <=> (S)-2-Aceto-2-hydroxybutanoate + CO2 (R08648, EC 2.2.1.6). Catalysed by acetolactate synthase I/II/III large subunit: CBI38_01125, CBI38_01735, CBI38_18345, CBI38_36035; acetolactate synthase I/III small subunit: CBI38_18340.
7. (S)-2-Aceto-2-hydroxybutanoate <=> (R)-3-Hydroxy-3-methyl-2-oxopentanoate (R05069, EC 1.1.1.86). Catalysed by ketol-acid reductoisomerase: CBI38_18335.
8. (R)-3-Hydroxy-3-methyl-2-oxopentanoate => (R)-2,3-Dihydroxy-3-methylpentanoate. (R)-2,3-Dihydroxy-3-methylpentanoate + NADP+ <=> (R)-3-Hydroxy-3-methyl-2-oxopentanoate + NADPH + H+ (R05068, EC 1.1.1.86). Catalysed by ketol-acid reductoisomerase: CBI38_18335.
9. (R)-2,3-Dihydroxy-3-methylpentanoate => (S)-3-Methyl-2-oxopentanoic acid. (R)-2,3-Dihydroxy-3-methylpentanoate <=> (S)-3-Methyl-2-oxopentanoic acid + H2O (R05070, EC 4.2.1.9). Catalysed by dihydroxy-acid dehydratase: CBI38_18355, CBI38_26055.
10. (S)-3-Methyl-2-oxopentanoic acid <=> L-Isoleucine. L-Isoleucine + 2-Oxoglutarate <=> (S)-3-Methyl-2-oxopentanoic acid + L-Glutamate (R02199, EC 2.6.1.42). Catalysed by branched-chain amino acid aminotransferase: CBI38_09240, CBI38_09955, CBI38_12135.

Citrate cycle, first carbon oxidation, oxaloacetate => 2-oxoglutarate (module M00010, complete in this genome)
1. Oxaloacetate + Acetyl-CoA => Citrate. Citrate + CoA <=> Acetyl-CoA + H2O + Oxaloacetate (R00351, EC 2.3.3.1). Catalysed by citrate synthase: CBI38_06550, CBI38_06570.
2. Citrate => Isocitrate. Citrate <=> cis-Aconitate + H2O (R01325, EC 4.2.1.3). Catalysed by aconitate hydratase A / 2-methylisocitrate dehydratase: CBI38_15690, acnA (CBI38_30885). Then: Isocitrate <=> cis-Aconitate + H2O (R01900, EC 4.2.1.3). Catalysed by aconitate hydratase A / 2-methylisocitrate dehydratase: CBI38_15690, acnA. Alternatively: Citrate <=> Isocitrate (R01324, EC 4.2.1.3). Catalysed by aconitate hydratase A / 2-methylisocitrate dehydratase: CBI38_15690, acnA.
3. Isocitrate => 2-Oxoglutarate. Isocitrate + NADP+ <=> Oxalosuccinate + NADPH + H+ (R01899, EC 1.1.1.42). Catalysed by isocitrate dehydrogenase: CBI38_06650, CBI38_19580. Then: Oxalosuccinate <=> 2-Oxoglutarate + CO2 (R00268, EC 1.1.1.42). Catalysed by isocitrate dehydrogenase: CBI38_06650, CBI38_19580. Alternatively: Isocitrate + NADP+ <=> 2-Oxoglutarate + CO2 + NADPH + H+ (R00267, EC 1.1.1.42). Catalysed by isocitrate dehydrogenase: CBI38_06650, CBI38_19580.

Ornithine biosynthesis, glutamate => ornithine (module M00028, complete in this genome)
1. L-Glutamate => N-Acetyl-L-glutamate. Acetyl-CoA + L-Glutamate <=> CoA + N-Acetyl-L-glutamate (R00259, EC 2.3.1.1). Catalysed by amino-acid N-acetyltransferase: CBI38_17550; glutamate N-acetyltransferase / amino-acid N-acetyltransferase: CBI38_13080; N-acetylglutamate synthase: CBI38_07260.
2. N-Acetyl-L-glutamate => N-Acetyl-L-glutamate 5-phosphate. ATP + N-Acetyl-L-glutamate <=> ADP + N-Acetyl-L-glutamate 5-phosphate (R02649, EC 2.7.2.8). Catalysed by acetylglutamate kinase: CBI38_13085.
3. N-Acetyl-L-glutamate 5-phosphate => N-Acetyl-L-glutamate 5-semialdehyde. N-Acetyl-L-glutamate 5-semialdehyde + Orthophosphate + NADP+ <=> N-Acetyl-L-glutamate 5-phosphate + NADPH + H+ (R03443, EC 1.2.1.38). Catalysed by N-acetyl-gamma-glutamyl-phosphate reductase: CBI38_13075.
4. N-Acetyl-L-glutamate 5-semialdehyde => N-Acetylornithine. N-Acetylornithine + 2-Oxoglutarate <=> N-Acetyl-L-glutamate 5-semialdehyde + L-Glutamate (R02283, EC 2.6.1.11). Catalysed by acetylornithine/N-succinyldiaminopimelate aminotransferase: CBI38_13090.
5. N-Acetylornithine => L-Ornithine. N-Acetylornithine + L-Glutamate <=> L-Ornithine + N-Acetyl-L-glutamate (R02282, EC 2.3.1.35). Catalysed by glutamate N-acetyltransferase / amino-acid N-acetyltransferase: CBI38_13080.

Leucine biosynthesis, 2-oxoisovalerate => 2-oxoisocaproate (module M00432, complete in this genome)
1. 3-Methyl-2-oxobutanoic acid + Acetyl-CoA => alpha-Isopropylmalate. alpha-Isopropylmalate + CoA <=> Acetyl-CoA + 3-Methyl-2-oxobutanoic acid + H2O (R01213, EC 2.3.3.13). Catalysed by 2-isopropylmalate synthase: CBI38_02995.
2. alpha-Isopropylmalate => (2R,3S)-3-Isopropylmalate. alpha-Isopropylmalate <=> 2-Isopropylmaleate + H2O (R03968, EC 4.2.1.33). Catalysed by 3-isopropylmalate/(R)-2-methylmalate dehydratase large subunit: CBI38_18285; 3-isopropylmalate/(R)-2-methylmalate dehydratase small subunit: CBI38_18280. Then: (2R,3S)-3-Isopropylmalate <=> 2-Isopropylmaleate + H2O (R04001, EC 4.2.1.33). Catalysed by 3-isopropylmalate/(R)-2-methylmalate dehydratase large subunit: CBI38_18285; 3-isopropylmalate/(R)-2-methylmalate dehydratase small subunit: CBI38_18280.
3. (2R,3S)-3-Isopropylmalate => 4-Methyl-2-oxopentanoate. (2R,3S)-3-Isopropylmalate + NAD+ <=> (2S)-2-Isopropyl-3-oxosuccinate + NADH + H+ (R04426, EC 1.1.1.85). Catalysed by 3-isopropylmalate dehydrogenase: CBI38_12935, CBI38_18325. Then: 4-Methyl-2-oxopentanoate + CO2 <=> (2S)-2-Isopropyl-3-oxosuccinate (R01652). Non-enzymatic.

Ectoine biosynthesis, aspartate => ectoine (module M00033, complete in this genome)
1. L-Aspartate => 4-Phospho-L-aspartate. ATP + L-Aspartate <=> ADP + 4-Phospho-L-aspartate (R00480, EC 2.7.2.4). Catalysed by aspartate kinase: CBI38_03150.
2. 4-Phospho-L-aspartate => L-Aspartate 4-semialdehyde. L-Aspartate 4-semialdehyde + Orthophosphate + NADP+ <=> 4-Phospho-L-aspartate + NADPH + H+ (R02291, EC 1.2.1.11). Catalysed by aspartate-semialdehyde dehydrogenase: CBI38_03155.
3. L-Aspartate 4-semialdehyde => L-2,4-Diaminobutanoate. L-Glutamate + L-Aspartate 4-semialdehyde <=> 2-Oxoglutarate + L-2,4-Diaminobutanoate (R06977, EC 2.6.1.76). Catalysed by diaminobutyrate-2-oxoglutarate transaminase: CBI38_11320, CBI38_21295, CBI38_28575.
4. L-2,4-Diaminobutanoate => N(gamma)-Acetyldiaminobutyrate. L-2,4-Diaminobutanoate + Acetyl-CoA <=> N(gamma)-Acetyldiaminobutyrate + CoA (R06978, EC 2.3.1.178). Catalysed by L-2,4-diaminobutyric acid acetyltransferase: CBI38_11325.
5. N(gamma)-Acetyldiaminobutyrate => Ectoine. N(gamma)-Acetyldiaminobutyrate <=> H2O + Ectoine (R06979, EC 4.2.1.108). Catalysed by L-ectoine synthase: ectC (CBI38_11315).

Isoleucine biosynthesis, pyruvate => 2-oxobutanoate (module M00535, partly present)
1. Pyruvate => (R)-2-Methylmalate. Reaction R07399.
2. (R)-2-Methylmalate => 2-Methylmaleate. (R)-2-Methylmalate <=> 2-Methylmaleate + H2O (R03896, EC 4.2.1.35). Catalysed by 3-isopropylmalate/(R)-2-methylmalate dehydratase large subunit: CBI38_18285; 3-isopropylmalate/(R)-2-methylmalate dehydratase small subunit: CBI38_18280.
3. 2-Methylmaleate => D-erythro-3-Methylmalate. 2-Methylmaleate + H2O <=> D-erythro-3-Methylmalate (R03898, EC 4.2.1.35). Catalysed by 3-isopropylmalate/(R)-2-methylmalate dehydratase large subunit: CBI38_18285; 3-isopropylmalate/(R)-2-methylmalate dehydratase small subunit: CBI38_18280.
4. D-erythro-3-Methylmalate => 2-Oxobutanoate. 2-Oxobutanoate + CO2 + NADH + H+ <=> D-erythro-3-Methylmalate + NAD+ (R00994, EC 1.1.1.85). Catalysed by 3-isopropylmalate dehydrogenase: CBI38_12935, CBI38_18325.

Further reactions
  2-Oxoglutarate <=> L-Glutamate. L-Alanine + 2-Oxoglutarate <=> Pyruvate + L-Glutamate (R00258, EC 2.6.1.2). Catalysed by alanine-synthesizing transaminase: CBI38_24050.
  2-Oxoglutarate => Succinyl-CoA. 2 Reduced ferredoxin + Succinyl-CoA + CO2 + 2 H+ <=> 2 Oxidized ferredoxin + 2-Oxoglutarate + CoA (R01197, EC 1.2.7.11, 1.2.7.3). Catalysed by 2-oxoglutarate/2-oxoacid ferredoxin oxidoreductase subunit alpha: CBI38_27145; 2-oxoglutarate/2-oxoacid ferredoxin oxidoreductase subunit beta: CBI38_27140.
  2-Oxoglutarate => Succinyl-CoA. 2-Oxoglutarate + CoA + NAD+ <=> Succinyl-CoA + CO2 + NADH + H+ (R08549, EC 1.2.1.105). Catalysed by dihydrolipoyl dehydrogenase: CBI38_07445, CBI38_22310, CBI38_29245; 2-oxoglutarate dehydrogenase E2 component (dihydrolipoamide succinyltransferase): CBI38_01135, CBI38_14215; multifunctional 2-oxoglutarate metabolism enzyme: CBI38_20695.
  2-Oxoadipate => Glutaryl-CoA. 2-Oxoadipate + CoA + NAD+ <=> Glutaryl-CoA + CO2 + NADH + H+ (R01933, EC 1.2.1.-). Catalysed by dihydrolipoyl dehydrogenase: CBI38_07445, CBI38_22310, CBI38_29245; 2-oxoglutarate dehydrogenase E2 component (dihydrolipoamide succinyltransferase): CBI38_01135, CBI38_14215.
  2-Oxoadipate <=> L-2-Aminoadipate. L-2-Aminoadipate + 2-Oxoglutarate <=> 2-Oxoadipate + L-Glutamate (R01939, EC 2.6.1.39). Catalysed by 2-aminoadipate transaminase: CBI38_19435.
  Pyruvate => Acetyl-CoA. Pyruvate + CoA + NAD+ <=> Acetyl-CoA + CO2 + NADH + H+ (R00209, EC 1.2.1.104). Catalysed by pyruvate dehydrogenase E1 component: CBI38_01140, CBI38_11900, CBI38_14220; dihydrolipoyl dehydrogenase: CBI38_07445, CBI38_22310, CBI38_29245; pyruvate dehydrogenase E2 component (dihydrolipoyllysine-residue acetyltransferase): CBI38_12115, CBI38_29240.
  Pyruvate => Acetyl-CoA. 2 Reduced ferredoxin + Acetyl-CoA + CO2 + 2 H+ <=> 2 Oxidized ferredoxin + Pyruvate + CoA (R01196, EC 1.2.7.11). Catalysed by 2-oxoglutarate/2-oxoacid ferredoxin oxidoreductase subunit alpha: CBI38_27145; 2-oxoglutarate/2-oxoacid ferredoxin oxidoreductase subunit beta: CBI38_27140.
  3-Methyl-2-oxobutanoic acid => 2-Methylpropanoyl-CoA. 3-Methyl-2-oxobutanoic acid + CoA + NAD+ <=> 2-Methylpropanoyl-CoA + CO2 + NADH + H+ (R01210, EC 1.2.1.25). Catalysed by 2-oxoisovalerate dehydrogenase E1 component subunit alpha: CBI38_10220; 2-oxoisovalerate dehydrogenase E1 component subunit beta: CBI38_10215; dihydrolipoyl dehydrogenase: CBI38_07445, CBI38_22310, CBI38_29245; 2-oxoisovalerate dehydrogenase E2 component (dihydrolipoyl transacylase): CBI38_10210; 2-oxoisovalerate dehydrogenase E1 component: CBI38_16195.
  2-Oxobutanoate <=> (S)-2-Aminobutanoate. (S)-2-Aminobutanoate + 2-Oxoglutarate <=> 2-Oxobutanoate + L-Glutamate (R10991, EC 2.6.1.42). Catalysed by branched-chain amino acid aminotransferase: CBI38_09240, CBI38_09955, CBI38_12135.
  (S)-3-Methyl-2-oxopentanoic acid => (S)-2-Methylbutanoyl-CoA. (S)-3-Methyl-2-oxopentanoic acid + CoA + NAD+ <=> (S)-2-Methylbutanoyl-CoA + CO2 + NADH + H+ (R03171, EC 1.2.1.25). Catalysed by 2-oxoisovalerate dehydrogenase E1 component subunit alpha: CBI38_10220; 2-oxoisovalerate dehydrogenase E1 component subunit beta: CBI38_10215; dihydrolipoyl dehydrogenase: CBI38_07445, CBI38_22310, CBI38_29245; 2-oxoisovalerate dehydrogenase E2 component (dihydrolipoyl transacylase): CBI38_10210; 2-oxoisovalerate dehydrogenase E1 component: CBI38_16195.
  alpha-Isopropylmalate => (2R,3S)-3-Isopropylmalate. (2R,3S)-3-Isopropylmalate <=> alpha-Isopropylmalate (R10170, EC 4.2.1.33). Catalysed by 3-isopropylmalate/(R)-2-methylmalate dehydratase large subunit: CBI38_18285; 3-isopropylmalate/(R)-2-methylmalate dehydratase small subunit: CBI38_18280.
  (2R,3S)-3-Isopropylmalate => 4-Methyl-2-oxopentanoate. (2R,3S)-3-Isopropylmalate + NAD+ <=> 4-Methyl-2-oxopentanoate + CO2 + NADH + H+ (R10052, EC 1.1.1.85). Catalysed by 3-isopropylmalate dehydrogenase: CBI38_12935, CBI38_18325.
  4-Methyl-2-oxopentanoate <=> L-Leucine. L-Leucine + 2-Oxoglutarate <=> 4-Methyl-2-oxopentanoate + L-Glutamate (R01090, EC 2.6.1.42). Catalysed by branched-chain amino acid aminotransferase: CBI38_09240, CBI38_09955, CBI38_12135.
  4-Methyl-2-oxopentanoate => 3-Methylbutanoyl-CoA. 4-Methyl-2-oxopentanoate + CoA + NAD+ <=> 3-Methylbutanoyl-CoA + CO2 + NADH + H+ (R01651, EC 1.2.1.25). Catalysed by 2-oxoisovalerate dehydrogenase E1 component subunit alpha: CBI38_10220; 2-oxoisovalerate dehydrogenase E1 component subunit beta: CBI38_10215; dihydrolipoyl dehydrogenase: CBI38_07445, CBI38_22310, CBI38_29245; 2-oxoisovalerate dehydrogenase E2 component (dihydrolipoyl transacylase): CBI38_10210; 2-oxoisovalerate dehydrogenase E1 component: CBI38_16195.
  L-Alanine <=> Pyruvate. L-Alanine + Glyoxylate <=> Pyruvate + Glycine (R00369, EC 2.6.1.-). Catalysed by 2-aminoadipate transaminase: CBI38_19435.
  2-(2'-Methylthio)ethylmalic acid <=> 3-(2'-Methylthio)ethylmalic acid (R08620, EC 4.2.1.170). Catalysed by 3-isopropylmalate/(R)-2-methylmalate dehydratase large subunit: CBI38_18285.
  Links 2-Oxo-5-methylthiopentanoic acid and Homomethionine. 2-Oxo-5-methylthiopentanoic acid + L-Amino acid <=> Homomethionine + 2-Oxo acid (R08622, EC 2.6.1.-). Catalysed by branched-chain amino acid aminotransferase: CBI38_09240, CBI38_09955, CBI38_12135.
  2-(3'-Methylthio)propylmalic acid <=> 3-(3'-Methylthio)propylmalic acid (R08624, EC 4.2.1.170). Catalysed by 3-isopropylmalate/(R)-2-methylmalate dehydratase large subunit: CBI38_18285.
  Links 2-Oxo-6-methylthiohexanoic acid and Dihomomethionine. 2-Oxo-6-methylthiohexanoic acid + L-Amino acid <=> Dihomomethionine + 2-Oxo acid (R08626, EC 2.6.1.-). Catalysed by branched-chain amino acid aminotransferase: CBI38_09240, CBI38_09955, CBI38_12135.
  2-(4'-Methylthio)butylmalic acid <=> 3-(4'-Methylthio)butylmalic acid (R08628, EC 4.2.1.170). Catalysed by 3-isopropylmalate/(R)-2-methylmalate dehydratase large subunit: CBI38_18285.
  2-(5'-Methylthio)pentylmalic acid <=> 3-(5'-Methylthio)pentylmalic acid (R08634, EC 4.2.1.170). Catalysed by 3-isopropylmalate/(R)-2-methylmalate dehydratase large subunit: CBI38_18285.
  2-(6'-Methylthio)hexylmalic acid <=> 3-(6'-Methylthio)hexylmalic acid (R08641, EC 4.2.1.170). Catalysed by 3-isopropylmalate/(R)-2-methylmalate dehydratase large subunit: CBI38_18285.
  2-(7'-Methylthio)heptylmalic acid <=> 3-(7'-Methylthio)heptylmalic acid (R08645, EC 4.2.1.170). Catalysed by 3-isopropylmalate/(R)-2-methylmalate dehydratase large subunit: CBI38_18285.

Modules complete in this genome
  Valine/isoleucine biosynthesis, pyruvate => valine / 2-oxobutanoate => isoleucine (M00019)
  Ornithine biosynthesis, glutamate => ornithine (M00028)
  Ectoine biosynthesis, aspartate => ectoine (M00033)
  Citrate cycle, first carbon oxidation, oxaloacetate => 2-oxoglutarate (M00010)
  Citrate cycle, second carbon oxidation, 2-oxoglutarate => oxaloacetate (M00011)
  Leucine biosynthesis, 2-oxoisovalerate => 2-oxoisocaproate (M00432)
  Pyruvate oxidation, pyruvate => acetyl-CoA (M00307)
